# Biosynthesis of cofactors - Pseudomonas protegens Cab57 (part 1 of 2)
KEGG pathway ppro01240
Organism: Pseudomonas protegens Cab57 (Prokaryotes > Bacteria > other Gammaproteobacteria > Pseudomonas)
The steps and any description are KEGG's general ones. This genome's genes are matched to them by orthology.
Class: Pathway map

## Heme biosynthesis, plants and bacteria, glutamate => heme (module M00121, complete in this genome)
1) L-Glutamate => L-Glutamyl-tRNA(Glu). tRNA(Glu) + L-Glutamate + ATP <=> L-Glutamyl-tRNA(Glu) + Diphosphate + AMP (R05578, EC 6.1.1.17). Catalysed by glutamyl-tRNA synthetase: gltX (PPC_2072).
2) L-Glutamyl-tRNA(Glu) => (S)-4-Amino-5-oxopentanoate. L-Glutamyl-tRNA(Glu) + NADPH + H+ <=> (S)-4-Amino-5-oxopentanoate + tRNA(Glu) + NADP+ (R04109, EC 1.2.1.70). Catalysed by glutamyl-tRNA reductase: hemA (PPC_5143).
3) (S)-4-Amino-5-oxopentanoate => 5-Aminolevulinate. Reaction R02272. No gene is listed for this step.
4) 5-Aminolevulinate => Porphobilinogen. 2 5-Aminolevulinate <=> Porphobilinogen + 2 H2O (R00036, EC 4.2.1.24). Catalysed by porphobilinogen synthase: hemB_1 (PPC_2331), PPC_5935.
5) Porphobilinogen => Hydroxymethylbilane. 4 Porphobilinogen + H2O <=> Hydroxymethylbilane + 4 Ammonia (R00084, EC 2.5.1.61). Catalysed by hydroxymethylbilane synthase: hemC (PPC_5954).
6) Hydroxymethylbilane => Uroporphyrinogen III. Hydroxymethylbilane <=> Uroporphyrinogen III + H2O (R03165, EC 4.2.1.75). Catalysed by uroporphyrinogen-III synthase: PPC_5953.
7) Uroporphyrinogen III => Coproporphyrinogen III. Uroporphyrinogen III <=> Coproporphyrinogen III + 4 CO2 (R03197, EC 4.1.1.37). Catalysed by uroporphyrinogen decarboxylase: hemE (PPC_0469).
8) Coproporphyrinogen III => Protoporphyrinogen IX. Coproporphyrinogen III + Oxygen <=> Protoporphyrinogen IX + 2 CO2 + 2 H2O (R03220, EC 1.3.3.3). Catalysed by coproporphyrinogen III oxidase: PPC_0029. Alternatively: Coproporphyrinogen III + 2 S-Adenosyl-L-methionine <=> Protoporphyrinogen IX + 2 CO2 + 2 L-Methionine + 2 5'-Deoxyadenosine (R06895, EC 1.3.98.3). Catalysed by oxygen-independent coproporphyrinogen III oxidase: PPC_1965.
9) Protoporphyrinogen IX => Protoporphyrin. Protoporphyrinogen IX + 3 Acceptor <=> Protoporphyrin + 3 Reduced acceptor (R12605, EC 1.3.99.-). Catalysed by protoporphyrinogen IX oxidase: PPC_5558.
10) Protoporphyrin => Heme. Protoporphyrin + Fe2+ <=> Heme + 2 H+ (R00310, EC 4.98.1.1). Catalysed by protoporphyrin/coproporphyrin ferrochelatase: hemH (PPC_5124).

## Cobalamin biosynthesis, cobyrinate a,c-diamide => cobalamin (module M00122, complete in this genome)
1) Cob(II)yrinate a,c diamide => Adenosyl cobyrinate a,c diamide. 2 ATP + 2 Cob(II)yrinate a,c diamide + [Reduced NADPH---hemoprotein reductase] <=> 2 Triphosphate + 2 Adenosyl cobyrinate a,c diamide + [Oxidized NADPH---hemoprotein reductase] (R12184, EC 2.5.1.17). Catalysed by cob(I)alamin adenosyltransferase: PPC_4786; cob(I)alamin adenosyltransferase: cobO (PPC_4540).
2) Adenosyl cobyrinate a,c diamide => Adenosyl cobyrinate hexaamide. Adenosyl cobyrinate a,c diamide + 4 L-Glutamine + 4 ATP + 4 H2O <=> Adenosyl cobyrinate hexaamide + 4 L-Glutamate + 4 Orthophosphate + 4 ADP (R05225, EC 6.3.5.10). Catalysed by adenosylcobyric acid synthase: PPC_4535.
3) Adenosyl cobyrinate hexaamide => Adenosyl cobinamide. ATP + Adenosyl cobyrinate hexaamide + (R)-1-Aminopropan-2-ol <=> ADP + Orthophosphate + Adenosyl cobinamide (R07302, EC 6.3.1.10). Catalysed by cobalamin biosynthesis protein CobC: PPC_4536; adenosylcobinamide-phosphate synthase: cobD (PPC_4537).
4) Adenosyl cobinamide => Adenosyl cobinamide phosphate. Adenosyl cobinamide + ATP <=> Adenosyl cobinamide phosphate + ADP (R05221, EC 2.7.1.156). Catalysed by adenosylcobinamide kinase / adenosylcobinamide-phosphate guanylyltransferase: cobU (PPC_4534). Alternatively: Adenosyl cobinamide + GTP <=> Adenosyl cobinamide phosphate + GDP (R06558, EC 2.7.1.156). Catalysed by adenosylcobinamide kinase / adenosylcobinamide-phosphate guanylyltransferase: cobU.
- Alternative to steps 3-4: Adenosyl cobyrinate hexaamide => Adenosyl cobinamide phosphate. Adenosyl cobyrinate hexaamide + D-1-Aminopropan-2-ol O-phosphate + ATP <=> Adenosyl cobinamide phosphate + ADP + Orthophosphate (R06529, EC 6.3.1.10). Catalysed by cobalamin biosynthesis protein CobC: PPC_4536; adenosylcobinamide-phosphate synthase: cobD.
5) Adenosyl cobinamide phosphate => Adenosine-GDP-cobinamide. Adenosyl cobinamide phosphate + GTP <=> Adenosine-GDP-cobinamide + Diphosphate (R05222, EC 2.7.7.62). Catalysed by adenosylcobinamide kinase / adenosylcobinamide-phosphate guanylyltransferase: cobU.
6) New starting compound: Dimethylbenzimidazole => N1-(5-Phospho-alpha-D-ribosyl)-5,6-dimethylbenzimidazole. Nicotinate D-ribonucleotide + Dimethylbenzimidazole <=> Nicotinate + N1-(5-Phospho-alpha-D-ribosyl)-5,6-dimethylbenzimidazole + H+ (R04148, EC 2.4.2.21). Catalysed by nicotinate-nucleotide--dimethylbenzimidazole phosphoribosyltransferase: cobT (PPC_4533).
7) N1-(5-Phospho-alpha-D-ribosyl)-5,6-dimethylbenzimidazole => alpha-Ribazole. N1-(5-Phospho-alpha-D-ribosyl)-5,6-dimethylbenzimidazole + H2O <=> alpha-Ribazole + Orthophosphate (R04594, EC 3.1.3.73). Catalysed by alpha-ribazole phosphatase: PPC_4532.
8) Adenosine-GDP-cobinamide + alpha-Ribazole => Cobamide coenzyme. Cobamide coenzyme + GMP <=> Adenosine-GDP-cobinamide + alpha-Ribazole (R05223, EC 2.7.8.26). Catalysed by adenosylcobinamide-GDP ribazoletransferase: cobS (PPC_4531).

## Riboflavin biosynthesis, plants and bacteria, GTP => riboflavin/FMN/FAD (module M00125, complete in this genome)
1) GTP => 2,5-Diamino-6-(5-phospho-D-ribosylamino)pyrimidin-4(3H)-one. GTP + 4 H2O <=> Formate + 2,5-Diamino-6-(5-phospho-D-ribosylamino)pyrimidin-4(3H)-one + 2 Orthophosphate (R00425, EC 3.5.4.25). Catalysed by GTP cyclohydrolase II: PPC_1072, ribA (PPC_5466); 3,4-dihydroxy 2-butanone 4-phosphate synthase / GTP cyclohydrolase II: ribB (PPC_5473).
2) 2,5-Diamino-6-(5-phospho-D-ribosylamino)pyrimidin-4(3H)-one => 5-Amino-6-(5'-phosphoribosylamino)uracil. 2,5-Diamino-6-(5-phospho-D-ribosylamino)pyrimidin-4(3H)-one + H2O <=> 5-Amino-6-(5'-phosphoribosylamino)uracil + Ammonia (R03459, EC 3.5.4.26). Catalysed by diaminohydroxyphosphoribosylaminopyrimidine deaminase / 5-amino-6-(5-phosphoribosylamino)uracil reductase: ribD_1 (PPC_1070), ribD_2 (PPC_5475).
3) 5-Amino-6-(5'-phosphoribosylamino)uracil => 5-Amino-6-(5'-phospho-D-ribitylamino)uracil. 5-Amino-6-(5'-phospho-D-ribitylamino)uracil + NADP+ <=> 5-Amino-6-(5'-phosphoribosylamino)uracil + NADPH + H+ (R03458, EC 1.1.1.193). Catalysed by diaminohydroxyphosphoribosylaminopyrimidine deaminase / 5-amino-6-(5-phosphoribosylamino)uracil reductase: ribD_1, ribD_2.
4) 5-Amino-6-(5'-phospho-D-ribitylamino)uracil => 5-Amino-6-(1-D-ribitylamino)uracil. 5-Amino-6-(5'-phospho-D-ribitylamino)uracil + H2O <=> 5-Amino-6-(1-D-ribitylamino)uracil + Orthophosphate (R07280, EC 3.1.3.104). Catalysed by FMN hydrolase / 5-amino-6-(5-phospho-D-ribitylamino)uracil phosphatase: PPC_5969.
5) New starting compound: D-Ribulose 5-phosphate => L-3,4-Dihydroxybutan-2-one 4-phosphate. D-Ribulose 5-phosphate <=> L-3,4-Dihydroxybutan-2-one 4-phosphate + Formate (R07281, EC 4.1.99.12). Catalysed by 3,4-dihydroxy 2-butanone 4-phosphate synthase / GTP cyclohydrolase II: ribB.
6) 5-Amino-6-(1-D-ribitylamino)uracil + L-3,4-Dihydroxybutan-2-one 4-phosphate => 6,7-Dimethyl-8-(D-ribityl)lumazine. 5-Amino-6-(1-D-ribitylamino)uracil + L-3,4-Dihydroxybutan-2-one 4-phosphate <=> 6,7-Dimethyl-8-(D-ribityl)lumazine + 2 H2O + Orthophosphate (R04457, EC 2.5.1.78). Catalysed by 6,7-dimethyl-8-ribityllumazine synthase: PPC_4612, ribH (PPC_5472).
7) 6,7-Dimethyl-8-(D-ribityl)lumazine => Riboflavin. 2 6,7-Dimethyl-8-(D-ribityl)lumazine <=> Riboflavin + 5-Amino-6-(1-D-ribitylamino)uracil (R00066, EC 2.5.1.9). Catalysed by riboflavin synthase: PPC_5474.
8) Riboflavin => FMN. ATP + Riboflavin <=> ADP + FMN (R00549, EC 2.7.1.26). Catalysed by riboflavin kinase / FMN adenylyltransferase: PPC_5296.
9) FMN => FAD. ATP + FMN <=> Diphosphate + FAD (R00161, EC 2.7.7.2). Catalysed by riboflavin kinase / FMN adenylyltransferase: PPC_5296.

## Ubiquinone biosynthesis, prokaryotes, chorismate (+ polyprenyl-PP) => ubiquinol (module M00117, complete in this genome)
1) Chorismate <=> 4-Hydroxybenzoate. 4-Hydroxybenzoate + Pyruvate <=> Chorismate (R01302, EC 4.1.3.40). Catalysed by chorismate lyase: PPC_6058.
2) 4-Hydroxybenzoate + all-trans-Polyprenyl diphosphate => 4-Hydroxy-3-polyprenylbenzoate. all-trans-Polyprenyl diphosphate + 4-Hydroxybenzoate <=> 4-Hydroxy-3-polyprenylbenzoate + Diphosphate (R05000, EC 2.5.1.39). Catalysed by 4-hydroxybenzoate polyprenyltransferase: PPC_0036, ubiA (PPC_6059).
3) 4-Hydroxy-3-polyprenylbenzoate => 2-Polyprenylphenol. 2-Polyprenylphenol + CO2 <=> 4-Hydroxy-3-polyprenylbenzoate (R04985, EC 4.1.1.98). Catalysed by 4-hydroxy-3-polyprenylbenzoate decarboxylase: PPC_5930; flavin prenyltransferase: PPC_5435.
4) 2-Polyprenylphenol => 2-Polyprenyl-6-hydroxyphenol. 2-Polyprenylphenol + NADPH + H+ + Oxygen <=> 2-Polyprenyl-6-hydroxyphenol + NADP+ + H2O (R08768, EC 1.14.13.240). Catalysed by 2-polyprenylphenol 6-hydroxylase: PPC_5913.
5) 2-Polyprenyl-6-hydroxyphenol => 2-Polyprenyl-6-methoxyphenol. 2-Polyprenyl-6-hydroxyphenol + S-Adenosyl-L-methionine <=> 2-Polyprenyl-6-methoxyphenol + S-Adenosyl-L-homocysteine (R08769, EC 2.1.1.222). Catalysed by 2-polyprenyl-6-hydroxyphenyl methylase / 3-demethylubiquinone-9 3-methyltransferase: ubiG (PPC_4427).
6) 2-Polyprenyl-6-methoxyphenol => 2-Methoxy-6-all-trans-polyprenyl-1,4-benzoquinol. 2-Polyprenyl-6-methoxyphenol + Oxygen <=> 2-Methoxy-6-all-trans-polyprenyl-1,4-benzoquinol + H2O (R12658, EC 1.14.13.-). Catalysed by 2-octaprenyl-6-methoxyphenol hydroxylase: PPC_5915.
7) 2-Methoxy-6-all-trans-polyprenyl-1,4-benzoquinol => 5-Methoxy-2-methyl-3-(all-trans-polyprenyl)benzene-1,4-diol. S-Adenosyl-L-methionine + 2-Methoxy-6-all-trans-polyprenyl-1,4-benzoquinol <=> S-Adenosyl-L-homocysteine + 5-Methoxy-2-methyl-3-(all-trans-polyprenyl)benzene-1,4-diol (R09737, EC 2.1.1.201). Catalysed by demethylmenaquinone methyltransferase / 2-methoxy-6-polyprenyl-1,4-benzoquinol methylase: ubiE (PPC_0441).
8) 5-Methoxy-2-methyl-3-(all-trans-polyprenyl)benzene-1,4-diol => 3-Demethylubiquinol. 5-Methoxy-2-methyl-3-(all-trans-polyprenyl)benzene-1,4-diol + Reduced acceptor + Oxygen <=> 3-Demethylubiquinol + Acceptor + H2O (R12067, EC 1.14.99.60). Catalysed by 3-demethoxyubiquinol 3-hydroxylase: PPC_5563.
9) 3-Demethylubiquinol => Ubiquinol. S-Adenosyl-L-methionine + 3-Demethylubiquinol <=> S-Adenosyl-L-homocysteine + Ubiquinol (R12657, EC 2.1.1.64). Catalysed by 2-polyprenyl-6-hydroxyphenyl methylase / 3-demethylubiquinone-9 3-methyltransferase: ubiG.

## Pimeloyl-ACP biosynthesis, BioC-BioH pathway, malonyl-ACP => pimeloyl-ACP (module M00572, complete in this genome)
1) Malonyl-[acyl-carrier protein] => Malonyl-[acp] methyl ester. S-Adenosyl-L-methionine + Malonyl-[acyl-carrier protein] <=> S-Adenosyl-L-homocysteine + Malonyl-[acp] methyl ester (R09543, EC 2.1.1.197). Catalysed by malonyl-CoA O-methyltransferase: PPC_5634.
2) Malonyl-[acp] methyl ester => 3-Ketoglutaryl-[acp] methyl ester. Malonyl-[acp] methyl ester + Malonyl-[acyl-carrier protein] <=> 3-Ketoglutaryl-[acp] methyl ester + CO2 + Acyl-carrier protein (R10115, EC 2.3.1.179, 2.3.1.41). Catalysed by 3-oxoacyl-[acyl-carrier-protein] synthase I: PPC_0478, PPC_1790, PPC_3028; 3-oxoacyl-[acyl-carrier-protein] synthase II: PPC_0475, fabF_1 (PPC_1846), fabF2 (PPC_3534).
3) 3-Ketoglutaryl-[acp] methyl ester => 3-Hydroxyglutaryl-[acp] methyl ester. 3-Ketoglutaryl-[acp] methyl ester + NADPH + H+ <=> 3-Hydroxyglutaryl-[acp] methyl ester + NADP+ (R10116, EC 1.1.1.100). Catalysed by 3-oxoacyl-[acyl-carrier protein] reductase: PPC_0263, fabG (PPC_0476), fabG (PPC_0720), PPC_1418, PPC_1419, fabG (PPC_1844), fabG (PPC_1894), PPC_2971, PPC_3248, fabG (PPC_3787), fabG (PPC_4851).
4) 3-Hydroxyglutaryl-[acp] methyl ester => Enoylglutaryl-[acp] methyl ester. 3-Hydroxyglutaryl-[acp] methyl ester <=> Enoylglutaryl-[acp] methyl ester + H2O (R10117, EC 4.2.1.59). Catalysed by 3-hydroxyacyl-[acyl-carrier-protein] dehydratase: fabZ (PPC_1225).
5) Enoylglutaryl-[acp] methyl ester => Glutaryl-[acp] methyl ester. Enoylglutaryl-[acp] methyl ester + NADPH + H+ <=> Glutaryl-[acp] methyl ester + NADP+ (R10118, EC 1.3.1.10). Catalysed by enoyl-[acyl-carrier protein] reductase I: fabI (PPC_3330).
6) Glutaryl-[acp] methyl ester => 3-Ketopimeloyl-[acp] methyl ester. Glutaryl-[acp] methyl ester + Malonyl-[acyl-carrier protein] <=> 3-Ketopimeloyl-[acp] methyl ester + CO2 + Acyl-carrier protein (R10119, EC 2.3.1.179, 2.3.1.41). Catalysed by 3-oxoacyl-[acyl-carrier-protein] synthase I: PPC_0478, PPC_1790, PPC_3028; 3-oxoacyl-[acyl-carrier-protein] synthase II: PPC_0475, fabF_1, fabF2.
7) 3-Ketopimeloyl-[acp] methyl ester => 3-Hydroxypimeloyl-[acp] methyl ester. 3-Ketopimeloyl-[acp] methyl ester + NADPH + H+ <=> 3-Hydroxypimeloyl-[acp] methyl ester + NADP+ (R10120, EC 1.1.1.100). Catalysed by 3-oxoacyl-[acyl-carrier protein] reductase: PPC_0263, fabG, PPC_1418, PPC_1419, PPC_2971, PPC_3248.
8) 3-Hydroxypimeloyl-[acp] methyl ester => Enoylpimeloyl-[acp] methyl ester. 3-Hydroxypimeloyl-[acp] methyl ester <=> Enoylpimeloyl-[acp] methyl ester + H2O (R10121, EC 4.2.1.59). Catalysed by 3-hydroxyacyl-[acyl-carrier-protein] dehydratase: fabZ.
9) Enoylpimeloyl-[acp] methyl ester => Pimeloyl-[acyl-carrier protein] methyl ester. Enoylpimeloyl-[acp] methyl ester + NADPH + H+ <=> Pimeloyl-[acyl-carrier protein] methyl ester + NADP+ (R10122, EC 1.3.1.10). Catalysed by enoyl-[acyl-carrier protein] reductase I: fabI.
10) Pimeloyl-[acyl-carrier protein] methyl ester => Pimeloyl-[acyl-carrier protein]. Reaction R09725. No gene is listed for this step.

## Tetrahydrofolate biosynthesis, GTP => THF (module M00126, complete in this genome)
1) GTP => Formamidopyrimidine nucleoside triphosphate. GTP + H2O <=> Formamidopyrimidine nucleoside triphosphate (R00428, EC 3.5.4.16). Catalysed by GTP cyclohydrolase IA: folE1 (PPC_0983), PPC_2298, folE (PPC_4465); GTP cyclohydrolase IB: PPC_6131.
2) Formamidopyrimidine nucleoside triphosphate => 2,5-Diaminopyrimidine nucleoside triphosphate. Formamidopyrimidine nucleoside triphosphate + H2O <=> 2,5-Diaminopyrimidine nucleoside triphosphate + Formate (R05046, EC 3.5.4.16). Catalysed by GTP cyclohydrolase IA: folE1, PPC_2298, folE; GTP cyclohydrolase IB: PPC_6131.
3) 2,5-Diaminopyrimidine nucleoside triphosphate <=> 2,5-Diamino-6-(5'-triphosphoryl-3',4'-trihydroxy-2'-oxopentyl)-amino-4-oxopyrimidine (R05048, EC 3.5.4.16). Catalysed by GTP cyclohydrolase IA: folE1, PPC_2298, folE; GTP cyclohydrolase IB: PPC_6131.
4) 2,5-Diamino-6-(5'-triphosphoryl-3',4'-trihydroxy-2'-oxopentyl)-amino-4-oxopyrimidine => 7,8-Dihydroneopterin 3'-triphosphate. 7,8-Dihydroneopterin 3'-triphosphate + H2O <=> 2,5-Diamino-6-(5'-triphosphoryl-3',4'-trihydroxy-2'-oxopentyl)-amino-4-oxopyrimidine (R04639, EC 3.5.4.16). Catalysed by GTP cyclohydrolase IA: folE1, PPC_2298, folE; GTP cyclohydrolase IB: PPC_6131.
5) 7,8-Dihydroneopterin 3'-triphosphate => Dihydroneopterin phosphate. Reaction R04638. No gene is listed for this step.
6) Dihydroneopterin phosphate => 7,8-Dihydroneopterin. Reaction R04621. No gene is listed for this step.
- Alternative to steps 5-6: 7,8-Dihydroneopterin 3'-triphosphate => 7,8-Dihydroneopterin. 7,8-Dihydroneopterin 3'-triphosphate + 3 H2O <=> 7,8-Dihydroneopterin + 3 Orthophosphate (R04620, EC 3.1.3.1). Catalysed by alkaline phosphatase D: PPC_0896, PPC_2359.
7) 7,8-Dihydroneopterin => 6-(Hydroxymethyl)-7,8-dihydropterin. 7,8-Dihydroneopterin <=> Glycolaldehyde + 6-(Hydroxymethyl)-7,8-dihydropterin (R03504, EC 4.1.2.25). Catalysed by 7,8-dihydroneopterin aldolase/epimerase/oxygenase: folB_2 (PPC_5604).
8) 6-(Hydroxymethyl)-7,8-dihydropterin => 6-Hydroxymethyl-7,8-dihydropterin diphosphate. ATP + 6-(Hydroxymethyl)-7,8-dihydropterin <=> AMP + 6-Hydroxymethyl-7,8-dihydropterin diphosphate (R03503, EC 2.7.6.3). Catalysed by 2-amino-4-hydroxy-6-hydroxymethyldihydropteridine diphosphokinase: folK_1 (PPC_5253), folK_2 (PPC_5603).
9) From the product of step 7: 6-(Hydroxymethyl)-7,8-dihydropterin => Dihydropteroate. 6-(Hydroxymethyl)-7,8-dihydropterin + 4-Aminobenzoate <=> Dihydropteroate + H2O (R03066, EC 2.5.1.15). Catalysed by dihydropteroate synthase: folP (PPC_0872).
10) From the product of step 8: 6-Hydroxymethyl-7,8-dihydropterin diphosphate => Dihydropteroate. 6-Hydroxymethyl-7,8-dihydropterin diphosphate + 4-Aminobenzoate <=> Diphosphate + Dihydropteroate (R03067, EC 2.5.1.15). Catalysed by dihydropteroate synthase: folP.
11) Dihydropteroate => Dihydrofolate. ATP + Dihydropteroate + L-Glutamate <=> ADP + Orthophosphate + Dihydrofolate (R02237, EC 6.3.2.12, 6.3.2.17). Catalysed by dihydrofolate synthase / folylpolyglutamate synthase: PPC_2091.
12) Dihydrofolate <=> Tetrahydrofolate. Tetrahydrofolate + NAD+ <=> Dihydrofolate + NADH + H+ (R00936, EC 1.5.1.3). Catalysed by dihydrofolate reductase: PPC_5831. Alternatively: Tetrahydrofolate + NADP+ <=> Dihydrofolate + NADPH + H+ (R00939, EC 1.5.1.3). Catalysed by dihydrofolate reductase: PPC_5831.

## Pyridoxal phosphate biosynthesis, erythrose-4P => pyridoxal-P (module M00124, complete in this genome)
1) D-Erythrose 4-phosphate <=> 4-Phospho-D-erythronate. D-Erythrose 4-phosphate + NAD+ + H2O <=> 4-Phospho-D-erythronate + NADH + H+ (R01825, EC 1.2.1.72). Catalysed by D-erythrose 4-phosphate dehydrogenase: epd (PPC_5731).
2) 4-Phospho-D-erythronate <=> 2-Oxo-3-hydroxy-4-phosphobutanoate. 4-Phospho-D-erythronate + NAD+ <=> 2-Oxo-3-hydroxy-4-phosphobutanoate + NADH + H+ (R04210, EC 1.1.1.290). Catalysed by erythronate-4-phosphate dehydrogenase: PPC_2004.
3) 2-Oxo-3-hydroxy-4-phosphobutanoate <=> O-Phospho-4-hydroxy-L-threonine. O-Phospho-4-hydroxy-L-threonine + 2-Oxoglutarate <=> 2-Oxo-3-hydroxy-4-phosphobutanoate + L-Glutamate (R05085, EC 2.6.1.52). Catalysed by phosphoserine aminotransferase: serC (PPC_4423).
4) O-Phospho-4-hydroxy-L-threonine => 2-Amino-3-oxo-4-phosphonooxybutyrate. O-Phospho-4-hydroxy-L-threonine + NAD+ <=> 2-Amino-3-oxo-4-phosphonooxybutyrate + NADH + H+ (R05681, EC 1.1.1.262). Catalysed by 4-hydroxythreonine-4-phosphate dehydrogenase: pdxA (PPC_5594).
5) 2-Amino-3-oxo-4-phosphonooxybutyrate => 3-Amino-2-oxopropyl phosphate. 2-Amino-3-oxo-4-phosphonooxybutyrate <=> 3-Amino-2-oxopropyl phosphate + CO2 (R07406, EC 1.1.1.262). Catalysed by 4-hydroxythreonine-4-phosphate dehydrogenase: pdxA.
6) 3-Amino-2-oxopropyl phosphate => Pyridoxine phosphate. 3-Amino-2-oxopropyl phosphate + 1-Deoxy-D-xylulose 5-phosphate <=> Pyridoxine phosphate + Orthophosphate + 2 H2O (R05838, EC 2.6.99.2). Catalysed by pyridoxine 5-phosphate synthase: PPC_1111.
7) Pyridoxine phosphate => Pyridoxal phosphate. Pyridoxine phosphate + Oxygen <=> Hydrogen peroxide + Pyridoxal phosphate (R00278, EC 1.4.3.5). Catalysed by pyridoxamine 5'-phosphate oxidase: pdxH (PPC_1337).

## Pyrimidine ribonucleotide biosynthesis, UMP => UDP/UTP,CDP/CTP (module M00052, complete in this genome)
1) UMP <=> UDP. ATP + UMP <=> ADP + UDP (R00158, EC 2.7.4.22). Catalysed by uridylate kinase: pyrH (PPC_1216).
2) UDP <=> UTP. ATP + UDP <=> ADP + UTP (R00156, EC 2.7.4.6). Catalysed by nucleoside-diphosphate kinase: ndk (PPC_4968).
3) UTP => CTP. ATP + UTP + Ammonia <=> ADP + Orthophosphate + CTP (R00571, EC 6.3.4.2). Catalysed by CTP synthase: pyrG (PPC_1233). Alternatively: ATP + UTP + L-Glutamine + H2O <=> ADP + Orthophosphate + CTP + L-Glutamate (R00573, EC 6.3.4.2). Catalysed by CTP synthase: pyrG.
4) CTP <=> CDP. ATP + CDP <=> ADP + CTP (R00570, EC 2.7.4.6). Catalysed by nucleoside-diphosphate kinase: ndk.

## NAD biosynthesis, aspartate => quinolinate => NAD (module M00115, complete in this genome)
1) L-Aspartate => Iminoaspartate. L-Aspartate + Oxygen <=> Iminoaspartate + Hydrogen peroxide (R00481, EC 1.4.3.16). Catalysed by L-aspartate oxidase: PPC_1500.
2) Iminoaspartate => Quinolinate. Quinolinate + 2 H2O + Orthophosphate <=> Iminoaspartate + Glycerone phosphate (R04292, EC 2.5.1.72). Catalysed by quinolinate synthase: PPC_4748.
3) Quinolinate => Nicotinate D-ribonucleotide. Nicotinate D-ribonucleotide + Diphosphate + CO2 <=> Quinolinate + 5-Phospho-alpha-D-ribose 1-diphosphate (R03348, EC 2.4.2.19). Catalysed by nicotinate-nucleotide pyrophosphorylase (carboxylating): PPC_0885.
4) Nicotinate D-ribonucleotide => Deamino-NAD+. ATP + Nicotinate D-ribonucleotide <=> Diphosphate + Deamino-NAD+ (R03005, EC 2.7.7.18). Catalysed by nicotinate-nucleotide adenylyltransferase: PPC_2504, nadD (PPC_5424).
5) Deamino-NAD+ => NAD+. ATP + Deamino-NAD+ + Ammonia <=> AMP + Diphosphate + NAD+ (R00189, EC 6.3.1.5). Catalysed by NAD+ synthase: nadE (PPC_0605), nadE_1 (PPC_2507).

## Coenzyme A biosynthesis, pantothenate => CoA (module M00120, complete in this genome)
1) Pantothenate => D-4'-Phosphopantothenate. ATP + Pantothenate <=> ADP + D-4'-Phosphopantothenate (R03018, EC 2.7.1.33). Catalysed by type I pantothenate kinase: coaA (PPC_5879).
2) D-4'-Phosphopantothenate => (R)-4'-Phosphopantothenoyl-L-cysteine. CTP + D-4'-Phosphopantothenate + L-Cysteine <=> CMP + Diphosphate + (R)-4'-Phosphopantothenoyl-L-cysteine (R04231, EC 6.3.2.5). Catalysed by phosphopantothenoylcysteine decarboxylase / phosphopantothenate---cysteine ligase: coaBC (PPC_6005).
3) (R)-4'-Phosphopantothenoyl-L-cysteine => Pantetheine 4'-phosphate. (R)-4'-Phosphopantothenoyl-L-cysteine <=> Pantetheine 4'-phosphate + CO2 (R03269, EC 4.1.1.36). Catalysed by phosphopantothenoylcysteine decarboxylase / phosphopantothenate---cysteine ligase: coaBC.
4) Pantetheine 4'-phosphate => Dephospho-CoA. ATP + Pantetheine 4'-phosphate <=> Diphosphate + Dephospho-CoA (R03035, EC 2.7.7.3). Catalysed by pantetheine-phosphate adenylyltransferase: coaD (PPC_5815).
5) Dephospho-CoA => CoA. ATP + Dephospho-CoA <=> ADP + CoA (R00130, EC 2.7.1.24). Catalysed by dephospho-CoA kinase: coaE (PPC_5267).

## Biotin biosynthesis, pimeloyl-ACP/CoA => biotin (module M00123, complete in this genome)
1) Pimeloyl-[acyl-carrier protein] => 8-Amino-7-oxononanoate. Pimeloyl-[acyl-carrier protein] + L-Alanine <=> 8-Amino-7-oxononanoate + Acyl-carrier protein + CO2 (R10124, EC 2.3.1.47). Catalysed by 8-amino-7-oxononanoate synthase: PPC_5636.
2) New starting compound: Pimeloyl-CoA => 8-Amino-7-oxononanoate. Pimeloyl-CoA + L-Alanine <=> 8-Amino-7-oxononanoate + CoA + CO2 (R03210, EC 2.3.1.47). Catalysed by 8-amino-7-oxononanoate synthase: PPC_5636.
3) 8-Amino-7-oxononanoate => 7,8-Diaminononanoate. S-Adenosyl-L-methionine + 8-Amino-7-oxononanoate <=> S-Adenosyl-4-methylthio-2-oxobutanoate + 7,8-Diaminononanoate (R03231, EC 2.6.1.62). Catalysed by adenosylmethionine---8-amino-7-oxononanoate aminotransferase: PPC_5751.
4) 7,8-Diaminononanoate => Dethiobiotin. ATP + 7,8-Diaminononanoate + CO2 <=> ADP + Orthophosphate + Dethiobiotin (R03182, EC 6.3.3.3). Catalysed by dethiobiotin synthetase: bioD (PPC_5633).
5) Dethiobiotin => Biotin. Dethiobiotin + Sulfur donor + 2 S-Adenosyl-L-methionine + 2 e- + 2 H+ <=> Biotin + 2 L-Methionine + 2 5'-Deoxyadenosine (R01078, EC 2.8.1.6). Catalysed by biotin synthase: PPC_5637.

## Molybdenum cofactor biosynthesis, GTP => molybdenum cofactor (module M00880, complete in this genome)
1) GTP => (8S)-3',8-Cyclo-7,8-dihydroguanosine 5'-triphosphate. GTP + S-Adenosyl-L-methionine + Reduced acceptor <=> (8S)-3',8-Cyclo-7,8-dihydroguanosine 5'-triphosphate + 5'-Deoxyadenosine + L-Methionine + Acceptor (R09394, EC 4.1.99.22). Catalysed by GTP 3',8-cyclase: PPC_1853, moaA_3 (PPC_3872).
2) (8S)-3',8-Cyclo-7,8-dihydroguanosine 5'-triphosphate => Precursor Z. (8S)-3',8-Cyclo-7,8-dihydroguanosine 5'-triphosphate + H2O <=> Precursor Z + Diphosphate (R11372, EC 4.6.1.17). Catalysed by cyclic pyranopterin monophosphate synthase: moaC_1 (PPC_1076), moaC_1 (PPC_3870).
3) Precursor Z => Molybdopterin. Precursor Z + 2 Thiocarboxy-[sulfur-carrier protein] <=> Molybdopterin + 2 Sulfur-carrier protein (R09395, EC 2.8.1.12). Catalysed by molybdopterin synthase catalytic subunit: moaE_1 (PPC_1078), PPC_3868.
4) Molybdopterin => Adenylated molybdopterin. ATP + Molybdopterin <=> Diphosphate + Adenylated molybdopterin (R09726, EC 2.7.7.75). Catalysed by molybdopterin adenylyltransferase: moaB_1 (PPC_3864), moaB_2 (PPC_4320).
